One subsystem of Path2Models BMID000000140882, a genome-scale metabolic model of Streptococcus pyogenes serotype M1 (strain ATCC BAA-947 / MGAS5005): 8 reactions and 16 genes.
The model assigns no subsystems; reactions are grouped by the KEGG pathway of their KEGG reaction, so a group may be only a fragment of its pathway. Arrows are two-way because the pipeline did not curate directions.

reaction | equation | compartment | EC | gene rule | PMID
4-imidazolone-5-propanoate amidohydrolase | H(+) + H2O + 4-Imidazolone-5-propanoate ⇌ H(+) + N-formimidoyl-L-glutamate(1-) | intracellular | 3.5.2.7 | M5005_Spy_1770 or MetaCyc_GHFC_1851_MONOMER | -
N-Formimino-L-glutamate formiminohydrolase | H2O + N-formimidoyl-L-glutamate(1-) ⇌ formamide + L-glutamate | intracellular | 3.5.3.8 | M5005_Spy_1778 or M5005_Spy_1772 or MetaCyc_GHFC_1859_MONOMER | -
5-Formiminotetrahydrofolate:L-glutamate N-formiminotransferase | L-glutamate + 5-formimidoyltetrahydrofolate(2-) ⇌ N-formimidoyl-L-glutamate(1-) + (6S)-5,6,7,8-tetrahydrofolate | intracellular | 2.1.2.5, 4.3.1.4 | M5005_Spy_1772 or M5005_Spy_1778 or MetaCyc_GHFC_1853_MONOMER | -
4,5-Dihydro-4-oxo-5-imidazolepropanoate hydro-lyase | H(+) + 4-Imidazolone-5-propanoate ⇌ H(+) + H2O + trans-urocanate | intracellular | 4.2.1.49 | M5005_Spy_1771 or MetaCyc_GHFC_1852_MONOMER | -
L-histidine ammonia-lyase (urocanate-forming) | NH4(+) + trans-urocanate ⇌ L-histidine zwitterion | intracellular | 4.3.1.3 | M5005_Spy_1777 or MetaCyc_GHFC_1858_MONOMER | -
S-adenosyl-L-methionine:L-histidine N-methyltransferase | H(+) + S-adenosyl-L-homocysteine + N(pros)-methyl-L-histidine ⇌ L-histidine zwitterion + S-adenosyl-L-methionine | intracellular | 2.1.1.- | M5005_Spy_0266 or M5005_Spy_0956 or M5005_Spy_1134 or M5005_Spy_1150 or M5005_Spy_1268 or M5005_Spy_1319 | -
R04282 | H(+) + H2O + 4-Imidazolone-5-propanoate ⇌ H(+) + formyl-isoglutamine | intracellular | - | - | -
R00270 | H(+) + H2O + 4-oxoglutaramate ⇌ H(+) + NH4(+) + 2-oxoglutarate | intracellular | - | - | -

Genes: M5005_Spy_1778, M5005_Spy_1772, MetaCyc_GHFC_1859_MONOMER, MetaCyc_GHFC_1853_MONOMER, M5005_Spy_1770, MetaCyc_GHFC_1851_MONOMER, M5005_Spy_1771, MetaCyc_GHFC_1852_MONOMER, M5005_Spy_1777, MetaCyc_GHFC_1858_MONOMER, M5005_Spy_0266, M5005_Spy_0956, M5005_Spy_1134, M5005_Spy_1150, M5005_Spy_1268, M5005_Spy_1319

Subsystem: Histidine metabolism